One subsystem of Path2Models BMID000000142019, a genome-scale metabolic model of Deferribacter desulfuricans (strain DSM 14783 / JCM 11476 / NBRC 101012 / SSM1): 7 reactions and 11 genes.
The model assigns no subsystems; reactions are grouped by the KEGG pathway of their KEGG reaction, so a group may be only a fragment of its pathway. Arrows are two-way because the pipeline did not curate directions.

1. alpha-D-Glucose 6-phosphate ketol-isomerase, EC 5.3.1.9
   beta-D-fructofuranose 6-phosphate(2-) <=> alpha-D-glucose 6-phosphate(2-)  (intracellular)
   Genes: DEFDS_1026 or MetaCyc_GJ90_1016_MONOMER

2. alpha-D-Glucose 1-phosphate 1,6-phosphomutase, EC 5.4.2.10, 5.4.2.2, 5.4.2.5, 5.4.2.6, 5.4.2.8
   alpha-D-glucose 6-phosphate(2-) <=> alpha-D-glucose 1-phosphate(2-)  (intracellular)
   Genes: DEFDS_0735

3. UTP:alpha-D-glucose-1-phosphate uridylyltransferase, EC 2.7.7.9
   H(+) + diphosphate(3-) + UDP-D-glucose(2-) <=> H(+) + UTP (3-) + alpha-D-glucose 1-phosphate(2-)  (intracellular)
   Genes: DEFDS_1708 or MetaCyc_GJ90_1697_MONOMER

4. sucrose:phosphate alpha-D-glucosyltransferase, EC 2.4.1.7
   sucrose + phosphate <=> beta-D-fructofuranose + alpha-D-glucose 1-phosphate(2-)  (intracellular)
   Genes: DEFDS_0078 or MetaCyc_GJ90_78_MONOMER

5. ATP:alpha-D-glucose 6-phosphotransferase, EC 2.7.1.1, 2.7.1.2
   H(+) + alpha-D-glucose 6-phosphate(2-) + ADP <=> ATP + alpha-D-glucose  (intracellular)
   Genes: DEFDS_1337

6. alpha-D-Glucose 6-phosphate phosphohydrolase, EC 3.1.3.9
   H2O + alpha-D-glucose 6-phosphate(2-) <=> phosphate + alpha-D-glucose  (intracellular)
   Genes: DEFDS_1337

7. UDP-glucose:NAD+ 6-oxidoreductase, EC 1.1.1.22
   H2O + UDP-D-glucose(2-) + 2 NAD(+) <=> 3 H(+) + 2 NADH(2-) + UDP-alpha-D-glucuronate(3-)  (intracellular)
   Genes: DEFDS_0115 or MetaCyc_GJ90_340_MONOMER or MetaCyc_GJ90_117_MONOMER

Subsystem: Starch and sucrose metabolism